A KEGG organism pathway
Organism: Halobacillus naozhouensis (Prokaryotes > Bacteria > Bacilli > Halobacillus)
Genes are placed on KEGG's reference pathway by orthology. The organism may not use every step.

Reaction sequence 1:
(1) Acetyl-[acyl-carrier protein] + Malonyl-[acyl-carrier protein] => Acetoacetyl-[acp]. Acetyl-[acyl-carrier protein] + Malonyl-[acyl-carrier protein] <=> Acetoacetyl-[acp] + CO2 + Acyl-carrier protein (R04355, EC 2.3.1.179). Catalysed by 3-oxoacyl-[acyl-carrier-protein] synthase II: fabF (P9989_07290).
(2) Acetoacetyl-[acp] => (3R)-3-Hydroxybutanoyl-[acyl-carrier protein]. (3R)-3-Hydroxybutanoyl-[acyl-carrier protein] + NADP+ <=> Acetoacetyl-[acp] + NADPH + H+ (R04533, EC 1.1.1.100). Catalysed by 3-oxoacyl-[acyl-carrier protein] reductase: P9989_01465, P9989_04160, P9989_04305, P9989_04490, fabG (P9989_10240), P9989_10730, P9989_14010, P9989_16235, fabG (P9989_16760).
(3) (3R)-3-Hydroxybutanoyl-[acyl-carrier protein] => But-2-enoyl-[acyl-carrier protein]. (3R)-3-Hydroxybutanoyl-[acyl-carrier protein] <=> But-2-enoyl-[acyl-carrier protein] + H2O (R04428, EC 4.2.1.59). Catalysed by 3-hydroxyacyl-[acyl-carrier-protein] dehydratase: fabZ (P9989_18610).
(4) But-2-enoyl-[acyl-carrier protein] => Butyryl-[acp]. Butyryl-[acp] + NAD+ <=> But-2-enoyl-[acyl-carrier protein] + NADH + H+ (R04429, EC 1.3.1.9). Catalysed by enoyl-[acyl-carrier protein] reductase I: fabI (P9989_07440), fabI (P9989_08755); enoyl-[acyl-carrier protein] reductase II: P9989_18050. Alternatively: Butyryl-[acp] + NADP+ <=> But-2-enoyl-[acyl-carrier protein] + NADPH + H+ (R04430, EC 1.3.1.10). Catalysed by enoyl-[acyl-carrier protein] reductase I: fabI.
(5) Butyryl-[acp] + Malonyl-[acyl-carrier protein] => 3-Oxohexanoyl-[acp]. Butyryl-[acp] + Malonyl-[acyl-carrier protein] <=> 3-Oxohexanoyl-[acp] + CO2 + Acyl-carrier protein (R04952, EC 2.3.1.179). Catalysed by 3-oxoacyl-[acyl-carrier-protein] synthase II: fabF.
(6) 3-Oxohexanoyl-[acp] => (3R)-3-Hydroxyhexanoyl-[acyl-carrier protein]. (3R)-3-Hydroxyhexanoyl-[acyl-carrier protein] + NADP+ <=> 3-Oxohexanoyl-[acp] + NADPH + H+ (R04953, EC 1.1.1.100). Catalysed by 3-oxoacyl-[acyl-carrier protein] reductase: P9989_01465, P9989_04160, P9989_04305, P9989_04490, fabG, P9989_10730, P9989_14010, P9989_16235.
(7) (3R)-3-Hydroxyhexanoyl-[acyl-carrier protein] => trans-Hex-2-enoyl-[acp]. (3R)-3-Hydroxyhexanoyl-[acyl-carrier protein] <=> trans-Hex-2-enoyl-[acp] + H2O (R04954, EC 4.2.1.59). Catalysed by 3-hydroxyacyl-[acyl-carrier-protein] dehydratase: fabZ.
(8) trans-Hex-2-enoyl-[acp] => Hexanoyl-[acp]. Hexanoyl-[acp] + NAD+ <=> trans-Hex-2-enoyl-[acp] + NADH + H+ (R04955, EC 1.3.1.9). Catalysed by enoyl-[acyl-carrier protein] reductase I: fabI; enoyl-[acyl-carrier protein] reductase II: P9989_18050. Alternatively: Hexanoyl-[acp] + NADP+ <=> trans-Hex-2-enoyl-[acp] + NADPH + H+ (R04956, EC 1.3.1.10). Catalysed by enoyl-[acyl-carrier protein] reductase I: fabI.
(9) Hexanoyl-[acp] + Malonyl-[acyl-carrier protein] => 3-Oxooctanoyl-[acp]. Hexanoyl-[acp] + Malonyl-[acyl-carrier protein] <=> 3-Oxooctanoyl-[acp] + CO2 + Acyl-carrier protein (R04957, EC 2.3.1.179). Catalysed by 3-oxoacyl-[acyl-carrier-protein] synthase II: fabF.
(10) 3-Oxooctanoyl-[acp] => (3R)-3-Hydroxyoctanoyl-[acyl-carrier protein]. (3R)-3-Hydroxyoctanoyl-[acyl-carrier protein] + NADP+ <=> 3-Oxooctanoyl-[acp] + NADPH + H+ (R04536, EC 1.1.1.100). Catalysed by 3-oxoacyl-[acyl-carrier protein] reductase: P9989_01465, P9989_04160, P9989_04305, P9989_04490, fabG, P9989_10730, P9989_14010, P9989_16235.
(11) (3R)-3-Hydroxyoctanoyl-[acyl-carrier protein] => trans-Oct-2-enoyl-[acp]. (3R)-3-Hydroxyoctanoyl-[acyl-carrier protein] <=> trans-Oct-2-enoyl-[acp] + H2O (R04537, EC 4.2.1.59). Catalysed by 3-hydroxyacyl-[acyl-carrier-protein] dehydratase: fabZ.
(12) trans-Oct-2-enoyl-[acp] => Octanoyl-[acp]. Octanoyl-[acp] + NAD+ <=> trans-Oct-2-enoyl-[acp] + NADH + H+ (R04958, EC 1.3.1.9). Catalysed by enoyl-[acyl-carrier protein] reductase I: fabI; enoyl-[acyl-carrier protein] reductase II: P9989_18050. Alternatively: Octanoyl-[acp] + NADP+ <=> trans-Oct-2-enoyl-[acp] + NADPH + H+ (R04959, EC 1.3.1.10). Catalysed by enoyl-[acyl-carrier protein] reductase I: fabI.
(13) Octanoyl-[acp] + Malonyl-[acyl-carrier protein] => 3-Oxodecanoyl-[acp]. Octanoyl-[acp] + Malonyl-[acyl-carrier protein] <=> 3-Oxodecanoyl-[acp] + CO2 + Acyl-carrier protein (R04960, EC 2.3.1.179). Catalysed by 3-oxoacyl-[acyl-carrier-protein] synthase II: fabF.
(14) 3-Oxodecanoyl-[acp] => (3R)-3-Hydroxydecanoyl-[acyl-carrier protein]. (3R)-3-Hydroxydecanoyl-[acyl-carrier protein] + NADP+ <=> 3-Oxodecanoyl-[acp] + NADPH (R04534, EC 1.1.1.100). Catalysed by 3-oxoacyl-[acyl-carrier protein] reductase: P9989_01465, P9989_04160, P9989_04305, P9989_04490, fabG, P9989_10730, P9989_14010, P9989_16235.
(15) (3R)-3-Hydroxydecanoyl-[acyl-carrier protein] => trans-Dec-2-enoyl-[acp]. (3R)-3-Hydroxydecanoyl-[acyl-carrier protein] <=> trans-Dec-2-enoyl-[acp] + H2O (R04535, EC 4.2.1.59). Catalysed by 3-hydroxyacyl-[acyl-carrier-protein] dehydratase: fabZ.
(16) trans-Dec-2-enoyl-[acp] => Decanoyl-[acp]. Decanoyl-[acp] + NAD+ <=> trans-Dec-2-enoyl-[acp] + NADH + H+ (R04961, EC 1.3.1.9). Catalysed by enoyl-[acyl-carrier protein] reductase I: fabI; enoyl-[acyl-carrier protein] reductase II: P9989_18050. Alternatively: Decanoyl-[acp] + NADP+ <=> trans-Dec-2-enoyl-[acp] + NADPH + H+ (R04962, EC 1.3.1.10). Catalysed by enoyl-[acyl-carrier protein] reductase I: fabI.
(17) Decanoyl-[acp] + Malonyl-[acyl-carrier protein] => 3-Oxododecanoyl-[acp]. Decanoyl-[acp] + Malonyl-[acyl-carrier protein] <=> 3-Oxododecanoyl-[acp] + CO2 + Acyl-carrier protein (R04963, EC 2.3.1.179). Catalysed by 3-oxoacyl-[acyl-carrier-protein] synthase II: fabF.
(18) 3-Oxododecanoyl-[acp] => (3R)-3-Hydroxydodecanoyl-[acyl-carrier protein]. (3R)-3-Hydroxydodecanoyl-[acyl-carrier protein] + NADP+ <=> 3-Oxododecanoyl-[acp] + NADPH + H+ (R04964, EC 1.1.1.100). Catalysed by 3-oxoacyl-[acyl-carrier protein] reductase: P9989_01465, P9989_04160, P9989_04305, P9989_04490, fabG, P9989_10730, P9989_14010, P9989_16235.
(19) (3R)-3-Hydroxydodecanoyl-[acyl-carrier protein] => trans-Dodec-2-enoyl-[acp]. (3R)-3-Hydroxydodecanoyl-[acyl-carrier protein] <=> trans-Dodec-2-enoyl-[acp] + H2O (R04965, EC 4.2.1.59). Catalysed by 3-hydroxyacyl-[acyl-carrier-protein] dehydratase: fabZ.
(20) trans-Dodec-2-enoyl-[acp] => Dodecanoyl-[acyl-carrier protein]. Dodecanoyl-[acyl-carrier protein] + NAD+ <=> trans-Dodec-2-enoyl-[acp] + NADH + H+ (R04724, EC 1.3.1.9). Catalysed by enoyl-[acyl-carrier protein] reductase I: fabI; enoyl-[acyl-carrier protein] reductase II: P9989_18050. Alternatively: Dodecanoyl-[acyl-carrier protein] + NADP+ <=> trans-Dodec-2-enoyl-[acp] + NADPH + H+ (R04725, EC 1.3.1.10). Catalysed by enoyl-[acyl-carrier protein] reductase I: fabI.
(21) Dodecanoyl-[acyl-carrier protein] + Malonyl-[acyl-carrier protein] => 3-Oxotetradecanoyl-[acp]. Dodecanoyl-[acyl-carrier protein] + Malonyl-[acyl-carrier protein] <=> 3-Oxotetradecanoyl-[acp] + CO2 + Acyl-carrier protein (R04726, EC 2.3.1.179). Catalysed by 3-oxoacyl-[acyl-carrier-protein] synthase II: fabF.
(22) 3-Oxotetradecanoyl-[acp] => (3R)-3-Hydroxytetradecanoyl-[acyl-carrier protein]. (3R)-3-Hydroxytetradecanoyl-[acyl-carrier protein] + NADP+ <=> 3-Oxotetradecanoyl-[acp] + NADPH + H+ (R04566, EC 1.1.1.100). Catalysed by 3-oxoacyl-[acyl-carrier protein] reductase: P9989_01465, P9989_04160, P9989_04305, P9989_04490, fabG, P9989_10730, P9989_14010, P9989_16235.
(23) (3R)-3-Hydroxytetradecanoyl-[acyl-carrier protein] => trans-Tetradec-2-enoyl-[acp]. (3R)-3-Hydroxytetradecanoyl-[acyl-carrier protein] <=> trans-Tetradec-2-enoyl-[acp] + H2O (R04568, EC 4.2.1.59). Catalysed by 3-hydroxyacyl-[acyl-carrier-protein] dehydratase: fabZ.
(24) trans-Tetradec-2-enoyl-[acp] => Tetradecanoyl-[acp]. Tetradecanoyl-[acp] + NAD+ <=> trans-Tetradec-2-enoyl-[acp] + NADH + H+ (R04966, EC 1.3.1.9). Catalysed by enoyl-[acyl-carrier protein] reductase I: fabI; enoyl-[acyl-carrier protein] reductase II: P9989_18050. Alternatively: Tetradecanoyl-[acp] + NADP+ <=> trans-Tetradec-2-enoyl-[acp] + NADPH + H+ (R04967, EC 1.3.1.10). Catalysed by enoyl-[acyl-carrier protein] reductase I: fabI.
(25) Tetradecanoyl-[acp] + Malonyl-[acyl-carrier protein] => 3-Oxohexadecanoyl-[acp]. Tetradecanoyl-[acp] + Malonyl-[acyl-carrier protein] <=> 3-Oxohexadecanoyl-[acp] + CO2 + Acyl-carrier protein (R04968, EC 2.3.1.179). Catalysed by 3-oxoacyl-[acyl-carrier-protein] synthase II: fabF.
(26) 3-Oxohexadecanoyl-[acp] => (3R)-3-Hydroxypalmitoyl-[acyl-carrier protein]. (3R)-3-Hydroxypalmitoyl-[acyl-carrier protein] + NADP+ <=> 3-Oxohexadecanoyl-[acp] + NADPH + H+ (R04543, EC 1.1.1.100). Catalysed by 3-oxoacyl-[acyl-carrier protein] reductase: P9989_01465, P9989_04160, P9989_04305, P9989_04490, fabG, P9989_10730, P9989_14010, P9989_16235.
(27) (3R)-3-Hydroxypalmitoyl-[acyl-carrier protein] => trans-Hexadec-2-enoyl-[acp]. (3R)-3-Hydroxypalmitoyl-[acyl-carrier protein] <=> trans-Hexadec-2-enoyl-[acp] + H2O (R04544, EC 4.2.1.59). Catalysed by 3-hydroxyacyl-[acyl-carrier-protein] dehydratase: fabZ.
(28) trans-Hexadec-2-enoyl-[acp] => Hexadecanoyl-[acp]. Hexadecanoyl-[acp] + NAD+ <=> trans-Hexadec-2-enoyl-[acp] + NADH + H+ (R04969, EC 1.3.1.9). Catalysed by enoyl-[acyl-carrier protein] reductase I: fabI; enoyl-[acyl-carrier protein] reductase II: P9989_18050. Alternatively: Hexadecanoyl-[acp] + NADP+ <=> trans-Hexadec-2-enoyl-[acp] + NADPH + H+ (R04970, EC 1.3.1.10). Catalysed by enoyl-[acyl-carrier protein] reductase I: fabI.

Reaction sequence 2:
(1) Palmitoyl-CoA => trans-Hexadec-2-enoyl-CoA. Palmitoyl-CoA + FAD <=> trans-Hexadec-2-enoyl-CoA + FADH2 (R01279, EC 1.3.8.7). Catalysed by acyl-CoA dehydrogenase: P9989_10895, P9989_16745, P9989_16765.
(2) trans-Hexadec-2-enoyl-CoA <=> (S)-3-Hydroxyhexadecanoyl-CoA. (S)-3-Hydroxyhexadecanoyl-CoA <=> trans-Hexadec-2-enoyl-CoA + H2O (R04738, EC 4.2.1.17). Catalysed by enoyl-CoA hydratase: P9989_18005; enoyl-CoA hydratase: P9989_13710.
(3) (S)-3-Hydroxyhexadecanoyl-CoA <=> 3-Oxopalmitoyl-CoA. (S)-3-Hydroxyhexadecanoyl-CoA + NAD+ <=> 3-Oxopalmitoyl-CoA + NADH + H+ (R04737, EC 1.1.1.35). Catalysed by 3-hydroxyacyl-CoA dehydrogenase: P9989_14950.
(4) 3-Oxopalmitoyl-CoA <=> Tetradecanoyl-CoA + Acetyl-CoA. Tetradecanoyl-CoA + Acetyl-CoA <=> CoA + 3-Oxopalmitoyl-CoA (R03991, EC 2.3.1.16). Catalysed by acetyl-CoA acyltransferase: P9989_14945, P9989_20550.
(5) Tetradecanoyl-CoA => trans-Tetradec-2-enoyl-CoA. Tetradecanoyl-CoA + FAD <=> trans-Tetradec-2-enoyl-CoA + FADH2 (R03990, EC 1.3.8.7). Catalysed by acyl-CoA dehydrogenase: P9989_10895, P9989_16745, P9989_16765.
(6) trans-Tetradec-2-enoyl-CoA <=> (S)-3-Hydroxytetradecanoyl-CoA. (S)-3-Hydroxytetradecanoyl-CoA <=> trans-Tetradec-2-enoyl-CoA + H2O (R04740, EC 4.2.1.17). Catalysed by enoyl-CoA hydratase: P9989_18005; enoyl-CoA hydratase: P9989_13710.
(7) (S)-3-Hydroxytetradecanoyl-CoA <=> 3-Oxotetradecanoyl-CoA. (S)-3-Hydroxytetradecanoyl-CoA + NAD+ <=> 3-Oxotetradecanoyl-CoA + NADH (R04739, EC 1.1.1.35). Catalysed by 3-hydroxyacyl-CoA dehydrogenase: P9989_14950.
(8) 3-Oxotetradecanoyl-CoA <=> Lauroyl-CoA + Acetyl-CoA. Lauroyl-CoA + Acetyl-CoA <=> CoA + 3-Oxotetradecanoyl-CoA (R03858, EC 2.3.1.16). Catalysed by acetyl-CoA acyltransferase: P9989_14945, P9989_20550.
(9) Lauroyl-CoA => 2-trans-Dodecenoyl-CoA. Lauroyl-CoA + FAD <=> 2-trans-Dodecenoyl-CoA + FADH2 (R03857, EC 1.3.8.7). Catalysed by acyl-CoA dehydrogenase: P9989_10895, P9989_16745, P9989_16765.
(10) 2-trans-Dodecenoyl-CoA <=> (S)-3-Hydroxydodecanoyl-CoA. (S)-3-Hydroxydodecanoyl-CoA <=> 2-trans-Dodecenoyl-CoA + H2O (R04170, EC 4.2.1.17). Catalysed by enoyl-CoA hydratase: P9989_18005; enoyl-CoA hydratase: P9989_13710.
(11) (S)-3-Hydroxydodecanoyl-CoA <=> 3-Oxododecanoyl-CoA. (S)-3-Hydroxydodecanoyl-CoA + NAD+ <=> 3-Oxododecanoyl-CoA + NADH + H+ (R04741, EC 1.1.1.35). Catalysed by 3-hydroxyacyl-CoA dehydrogenase: P9989_14950.
(12) 3-Oxododecanoyl-CoA <=> Decanoyl-CoA + Acetyl-CoA. Decanoyl-CoA + Acetyl-CoA <=> CoA + 3-Oxododecanoyl-CoA (R04742, EC 2.3.1.16). Catalysed by acetyl-CoA acyltransferase: P9989_14945, P9989_20550.
(13) Decanoyl-CoA => trans-Dec-2-enoyl-CoA. Decanoyl-CoA + FAD <=> trans-Dec-2-enoyl-CoA + FADH2 (R04754, EC 1.3.8.7). Catalysed by acyl-CoA dehydrogenase: P9989_10895, P9989_16745, P9989_16765.
(14) trans-Dec-2-enoyl-CoA <=> (S)-Hydroxydecanoyl-CoA. (S)-Hydroxydecanoyl-CoA <=> trans-Dec-2-enoyl-CoA + H2O (R04744, EC 4.2.1.17). Catalysed by enoyl-CoA hydratase: P9989_18005; enoyl-CoA hydratase: P9989_13710.
(15) (S)-Hydroxydecanoyl-CoA <=> 3-Oxodecanoyl-CoA. (S)-Hydroxydecanoyl-CoA + NAD+ <=> 3-Oxodecanoyl-CoA + NADH + H+ (R04743, EC 1.1.1.35). Catalysed by 3-hydroxyacyl-CoA dehydrogenase: P9989_14950.
(16) 3-Oxodecanoyl-CoA <=> Octanoyl-CoA + Acetyl-CoA. Octanoyl-CoA + Acetyl-CoA <=> CoA + 3-Oxodecanoyl-CoA (R03778, EC 2.3.1.16). Catalysed by acetyl-CoA acyltransferase: P9989_14945, P9989_20550.
(17) Octanoyl-CoA => trans-Oct-2-enoyl-CoA. Octanoyl-CoA + FAD <=> trans-Oct-2-enoyl-CoA + FADH2 (R03777, EC 1.3.8.7). Catalysed by acyl-CoA dehydrogenase: P9989_10895, P9989_16745, P9989_16765.
(18) trans-Oct-2-enoyl-CoA <=> (S)-3-Hydroxyoctanoyl-CoA. (S)-3-Hydroxyoctanoyl-CoA <=> trans-Oct-2-enoyl-CoA + H2O (R04746, EC 4.2.1.17). Catalysed by enoyl-CoA hydratase: P9989_18005; enoyl-CoA hydratase: P9989_13710.
(19) (S)-3-Hydroxyoctanoyl-CoA <=> 3-Oxooctanoyl-CoA. (S)-3-Hydroxyoctanoyl-CoA + NAD+ <=> 3-Oxooctanoyl-CoA + NADH + H+ (R04745, EC 1.1.1.35). Catalysed by 3-hydroxyacyl-CoA dehydrogenase: P9989_14950.
(20) 3-Oxooctanoyl-CoA <=> Hexanoyl-CoA + Acetyl-CoA. Hexanoyl-CoA + Acetyl-CoA <=> CoA + 3-Oxooctanoyl-CoA (R04747, EC 2.3.1.16). Catalysed by acetyl-CoA acyltransferase: P9989_14945, P9989_20550.
(21) Hexanoyl-CoA => trans-Hex-2-enoyl-CoA. Hexanoyl-CoA + FAD <=> trans-Hex-2-enoyl-CoA + FADH2 (R04751, EC 1.3.8.1, 1.3.8.7). Catalysed by butyryl-CoA dehydrogenase: P9989_18870; acyl-CoA dehydrogenase: P9989_10895, P9989_16745, P9989_16765.
(22) trans-Hex-2-enoyl-CoA <=> (S)-Hydroxyhexanoyl-CoA. (S)-Hydroxyhexanoyl-CoA <=> trans-Hex-2-enoyl-CoA + H2O (R04749, EC 4.2.1.17). Catalysed by enoyl-CoA hydratase: P9989_18005.
(23) (S)-Hydroxyhexanoyl-CoA <=> 3-Oxohexanoyl-CoA. (S)-Hydroxyhexanoyl-CoA + NAD+ <=> 3-Oxohexanoyl-CoA + NADH + H+ (R04748, EC 1.1.1.35). Catalysed by 3-hydroxyacyl-CoA dehydrogenase: P9989_14950.
(24) 3-Oxohexanoyl-CoA <=> Butanoyl-CoA + Acetyl-CoA. Acetyl-CoA + Butanoyl-CoA <=> CoA + 3-Oxohexanoyl-CoA (R01177, EC 2.3.1.16, 2.3.1.9). Catalysed by acetyl-CoA C-acetyltransferase: P9989_05765, P9989_16610, P9989_16735, P9989_18885, P9989_20800; acetyl-CoA acyltransferase: P9989_14945, P9989_20550.
(25) Butanoyl-CoA <=> Crotonoyl-CoA. Butanoyl-CoA + FAD <=> FADH2 + Crotonoyl-CoA (R01175, EC 1.3.8.1, 1.3.8.7). Catalysed by butyryl-CoA dehydrogenase: P9989_18870; acyl-CoA dehydrogenase: P9989_10895, P9989_16745, P9989_16765.
(26) Crotonoyl-CoA <=> (S)-3-Hydroxybutanoyl-CoA. (S)-3-Hydroxybutanoyl-CoA <=> Crotonoyl-CoA + H2O (R03026, EC 4.2.1.17). Catalysed by enoyl-CoA hydratase: P9989_18005; enoyl-CoA hydratase: P9989_13710.
(27) (S)-3-Hydroxybutanoyl-CoA <=> Acetoacetyl-CoA. (S)-3-Hydroxybutanoyl-CoA + NAD+ <=> Acetoacetyl-CoA + NADH + H+ (R01975, EC 1.1.1.35). Catalysed by 3-hydroxyacyl-CoA dehydrogenase: P9989_14950.
(28) Acetoacetyl-CoA <=> Acetyl-CoA. 2 Acetyl-CoA <=> CoA + Acetoacetyl-CoA (R00238, EC 2.3.1.16, 2.3.1.9). Catalysed by acetyl-CoA C-acetyltransferase: P9989_05765, P9989_16610, P9989_16735, P9989_18885, P9989_20800; acetyl-CoA acyltransferase: P9989_14945, P9989_20550.

Reaction sequence 3 (genes listed for only part of it):
(1) Acetyl-CoA => Malonyl-CoA. ATP + Acetyl-CoA + HCO3- <=> ADP + Orthophosphate + Malonyl-CoA (R00742, EC 6.4.1.2). Catalysed by acetyl-CoA carboxylase, biotin carboxylase subunit: P9989_11225, accC (P9989_12470); acetyl-CoA carboxylase carboxyl transferase subunit alpha: accA (P9989_13925); acetyl-CoA carboxylase carboxyl transferase subunit beta: accD (P9989_13930); acetyl-CoA carboxylase biotin carboxyl carrier protein: P9989_11230, accB (P9989_12475).
(2) Malonyl-CoA => Malonyl-[acyl-carrier protein]. Malonyl-CoA + Acyl-carrier protein <=> CoA + Malonyl-[acyl-carrier protein] (R01626, EC 2.3.1.39). Catalysed by [acyl-carrier-protein] S-malonyltransferase: fabD (P9989_10235).
(3) From the substrate of step 1: Acetyl-CoA => Acetyl-[acyl-carrier protein]. Reaction R01624. No gene is listed for this step.
(4) Acetyl-[acyl-carrier protein] + Malonyl-[acyl-carrier protein] => Acetoacetyl-[acp]. Reaction R04355 (fabF), as in step 1 of reaction sequence 1.
- Alternative to steps 3-4: Acetyl-CoA + Malonyl-[acyl-carrier protein] => Acetoacetyl-[acp]. Acetyl-CoA + Malonyl-[acyl-carrier protein] <=> Acetoacetyl-[acp] + CoA + CO2 (R10707, EC 2.3.1.180). Catalysed by 3-oxoacyl-[acyl-carrier-protein] synthase III: P9989_07285.

Further reactions:
- Hexadecanoic acid => Palmitoyl-CoA. ATP + Hexadecanoic acid + CoA <=> AMP + Palmitoyl-CoA + Diphosphate (R01280, EC 6.2.1.3). Catalysed by long-chain-fatty-acid---CoA ligase: P9989_06980, P9989_08690, P9989_13720, P9989_16640.
- Hexadecanoyl-[acp] => 3-Oxostearoyl-[acp]. Hexadecanoyl-[acp] + Malonyl-[acyl-carrier protein] <=> 3-Oxostearoyl-[acp] + Acyl-carrier protein + CO2 (R07762, EC 2.3.1.179). Catalysed by 3-oxoacyl-[acyl-carrier-protein] synthase II: fabF.
- 3-Oxostearoyl-[acp] => (3R)-3-Hydroxyoctadecanoyl-[acyl-carrier protein]. 3-Oxostearoyl-[acp] + NADPH + H+ <=> (3R)-3-Hydroxyoctadecanoyl-[acyl-carrier protein] + NADP+ (R07763, EC 1.1.1.100). Catalysed by 3-oxoacyl-[acyl-carrier protein] reductase: P9989_01465, P9989_04160, P9989_04305, P9989_04490, fabG, P9989_10730, P9989_14010, P9989_16235.
- (3R)-3-Hydroxyoctadecanoyl-[acyl-carrier protein] => (2E)-Octadecenoyl-[acp]. (3R)-3-Hydroxyoctadecanoyl-[acyl-carrier protein] <=> (2E)-Octadecenoyl-[acp] + H2O (R07764, EC 2.3.1.-, 4.2.1.-). Catalysed by 3-hydroxyacyl-[acyl-carrier-protein] dehydratase: fabZ.
- (2E)-Octadecenoyl-[acp] => Octadecanoyl-[acyl-carrier protein]. (2E)-Octadecenoyl-[acp] + NADH + H+ <=> Octadecanoyl-[acyl-carrier protein] + NAD+ (R07765, EC 1.3.1.9). Catalysed by enoyl-[acyl-carrier protein] reductase I: fabI; enoyl-[acyl-carrier protein] reductase II: P9989_18050.

Name of this pathway: Fatty acid metabolism - Halobacillus naozhouensis
KEGG pathway hnz01212
Class: Pathway map

Modules complete in this genome:
- beta-Oxidation, acyl-CoA synthesis (M00086)
- Fatty acid biosynthesis, initiation (M00082)
- Fatty acid biosynthesis, elongation (M00083)
- beta-Oxidation (M00087)
